Xylan Metabolism in Bifidobacterium adolescentis ATCC 15703
Subsystem of EMBL GEMs Bifidobacterium adolescentis ATCC 15703, a genome-scale metabolic model of Bifidobacterium adolescentis ATCC 15703. It holds 4 reactions and 2 genes.
The model file names no subsystems; reactions are grouped by the subsystem or pathway that their identifiers have in BiGG, VMH, KEGG or MetaCyc, so a group may be only a fragment of its pathway.

1. Alpha-glucuronidase, de-branching xylan
   H2O + Xylan (4 backbone units, 1 glcur side chain) ⇌ D-Glucuronate + Xylotetraose  (cytosol)

2. Exo-xylosidase
   3 H2O + Xylotetraose ⇌ 4 D-Xylose  (cytosol)
   Genes: BAD_RS06310 or WP_011743522.1

3. Exo-xylosidase
   2 H2O + Xylotriose ⇌ 3 D-Xylose  (cytosol)
   Genes: BAD_RS06310 or WP_011743522.1

4. Exo-xylosidase
   H2O + Xylobiose ⇌ 2 D-Xylose  (cytosol)
   Genes: BAD_RS06310 or WP_011743522.1